Starch and sucrose metabolism in Lactobacillus gasseri DSM 14869
Subsystem of Lactobacillus gasseri DSM 14869 (Tjmoutinho/Lactobacillus), a genome-scale metabolic model of Lactobacillus gasseri DSM 14869. It holds 10 reactions and 9 genes.
The model file names no subsystems; reactions are grouped by the subsystem or pathway that their identifiers have in BiGG, VMH, KEGG or MetaCyc, so a group may be only a fragment of its pathway.

1. alpha,alpha-Trehalose:orthophosphate beta-D-glucosyltransferase (rxn01966_c), EC 2.4.1.64
   Phosphate + TRHL <-> D-Glucose + beta-D-Glucose 1-phosphate  (cytosol)
   Genes: 1380360_._3_._peg_._1275

2. Maltose:phosphate 1-beta-D-glucosyltransferase (rxn01132_c), EC 2.4.1.8
   Phosphate + Maltose <-> D-Glucose + beta-D-Glucose 1-phosphate  (cytosol)
   Genes: 1380360_._3_._peg_._1275

3. alpha,alpha-Trehalose-6-phosphate phosphoglucohydrolase (rxn00606_c), EC 3.2.1.122, 3.2.1.93
   H2O + Trehalose 6-phosphate <-> D-Glucose + D-glucose-6-phosphate  (cytosol)
   Genes: 1380360_._3_._peg_._953 or 1380360_._3_._peg_._971

4. Maltodextrin glucosidase (maltotriose) (rxn05746_c), EC 2.4.1.8, 3.2.1.20
   H2O + Amylotriose <-> D-Glucose + Maltose  (cytosol)
   Genes: 1380360_._3_._peg_._1277

5. maltose glucohydrolase (rxn00022_c), EC 3.2.1.20
   H2O + Maltose -> 2 D-Glucose  (cytosol)
   Genes: 1380360_._3_._peg_._1277 or 1380360_._3_._peg_._1679

6. beta-D-Glucose 1-phosphate 1,6-phosphomutase (rxn01967_c), EC 5.4.2.6
   beta-D-Glucose 1-phosphate <-> beta-D-Glucose 6-phosphate  (cytosol)
   Genes: 1380360_._3_._peg_._1274 or 1380360_._3_._peg_._1274

7. cellobiose glucohydrolase (rxn00020_c), EC 3.2.1.21
   H2O + CELB -> 2 beta-D-Glucose  (cytosol)
   Genes: 1380360_._3_._peg_._1294

8. cellobiose glucohydrolase (rxn00222_c), EC 3.2.1.21, 3.2.1.74
   H2O + CELB -> 2 D-Glucose  (cytosol)
   Genes: 1380360_._3_._peg_._1294

9. sucrose:phosphate alpha-D-glucosyltransferase (rxn00577_c), EC 2.4.1.7
   Phosphate + Sucrose <-> D-Fructose + Glucose-1-phosphate  (cytosol)
   Genes: 1380360_._3_._peg_._1530

10. 3-phospho-D-glyceroyl-phosphate:alpha-D-glucose-1-phosphate 6-phosphotransferase (rxn01215_c), EC 2.7.1.106
   H+ + Glucose-1-phosphate + 1,3-Bisphospho-D-glycerate <-> 3-Phosphoglycerate + alpha-D-glucose-1,6-biphosphate  (cytosol)
   Genes: 1380360_._3_._peg_._717